SRR9205804.asm1 (Gibbons-Lab/2021_microbiome_course_data): Folate biosynthesis
Organism: an organism or community that the file does not name
6 reactions and 3 genes.
The model file names no subsystems; reactions are grouped by the subsystem or pathway that their identifiers have in BiGG, VMH, KEGG or MetaCyc, so a group may be only a fragment of its pathway.

- Folate + H+ + Nicotinamide adenine dinucleotide - reduced → 7,8-Dihydrofolate + Nicotinamide adenine dinucleotide in the cytosol. Dihydrofolate:NAD+ oxidoreductase (EC 1.5.1.3), encoded by k141_7_121 or k141_7_122. KEGG R02235; MetaNetX MNXR97399.
- Dihydroneopterin → 2 Amino 4 hydroxy 6 hydroxymethyl 7 8 dihydropteridine + Glycolaldehyde in the cytosol. Dihydroneopterin aldolase, no gene assigned. MetaNetX MNXR138235.
- 2 Amino 4 hydroxy 6 hydroxymethyl 7 8 dihydropteridine + 4-Aminobenzoate → Dihydropteroate + H2O in the cytosol. Dihydropteroate synthase, encoded by k141_92_65. MetaNetX MNXR142732.
- Chorismate + Ammonium → 4-amino-4-deoxychorismate + H2O in the cytosol. PABB (EC 2.6.1.85), no gene assigned. KEGG R05552; MetaNetX MNXR102311.
- Folate + 2 H+ + 2 Nicotinamide adenine dinucleotide - reduced → 2 Nicotinamide adenine dinucleotide + 5,6,7,8-Tetrahydrofolate in the cytosol. 5,6,7,8-Tetrahydrofolate:NAD+ oxidoreductase (EC 1.5.1.3), encoded by k141_7_121 or k141_7_122. KEGG R00937; MetaNetX MNXR104809.
- Folate + 2 H+ + 2 Nicotinamide adenine dinucleotide phosphate - reduced → 2 Nicotinamide adenine dinucleotide phosphate + 5,6,7,8-Tetrahydrofolate in the cytosol. 5,6,7,8-Tetrahydrofolate:NADP+ oxidoreductase (EC 1.5.1.3), encoded by k141_7_121 or k141_7_122. KEGG R00940; MetaNetX MNXR104810.

Genes: k141_7_121, k141_7_122, k141_92_65